Pentose phosphate pathway in Streptococcus pneumoniae AP200
Subsystem of 574093.3 (emmamglass/PATHGENN), a genome-scale metabolic model of Streptococcus pneumoniae AP200. It holds 18 reactions and 26 genes.
The model file names no subsystems; reactions are grouped by the subsystem or pathway that their identifiers have in BiGG, VMH, KEGG or MetaCyc, so a group may be only a fragment of its pathway.
Identifiers like snp:SPAP_0797 are KEGG genes, often of other species, which seem to stand in for this genome's matching genes.

1. Phosphoglucomutase, EC 5.4.2.2, 5.4.2.7
   Ribose 1-phosphate <-> alpha-D-Ribose 5-phosphate  (cytosol)
   Genes: snp:SPAP_0797 or snp:SPAP_1521 or salx:SALLE_v1c03860

2. Transketolase, EC 2.2.1.1
   D-Xylulose5-phosphate + alpha-D-Ribose 5-phosphate <-> Sedoheptulose7-phosphate + Glyceraldehyde3-phosphate  (cytosol)
   Genes: snp:SPAP_2056 or apv:Apar_0129 or snp:SPAP_2177 or snp:SPAP_2178

3. 2-Deoxy-D-Ribose-5-Phosphate Acetaldehyde-Lyase (D-Glyceraldehyde-3-Phosphate-Forming), EC 4.1.2.4
   deoxyribose-5-phosphate <-> Acetaldehyde + Glyceraldehyde3-phosphate  (cytosol)
   Genes: sjj:SPJ_0780

4. D-Fructose 6-phosphate:D-glyceraldehyde-3-phosphate glycolaldehyde transferase, EC 2.2.1.1
   D-Xylulose5-phosphate + D-Erythrose4-phosphate <-> 6-O-phosphonato-beta-D-fructofuranose + Glyceraldehyde3-phosphate  (cytosol)
   Genes: snp:SPAP_2056 or apv:Apar_0129 or snp:SPAP_2177 or snp:SPAP_2178

5. 2-Dehydro-3-Deoxy-D-Gluconate-6-Phosphate D-Glyceraldehyde-3-Phosphate-Lyase, EC 4.1.2.-, 4.1.2.14
   2-Keto-3-deoxy-6-phosphogluconate <-> Pyruvate + Glyceraldehyde3-phosphate  (cytosol)
   Genes: snp:SPAP_0349

6. Transaldolase, EC 2.2.1.2
   Glyceraldehyde3-phosphate + Sedoheptulose7-phosphate <-> D-fructose-6-phosphate + D-Erythrose4-phosphate  (cytosol)
   Genes: stk:STP_1557

7. D-Arabino-Hex-3-Ulose-6-Phosphate Isomerase, EC 5.3.1.27
   D-arabino-6-Phospho-hex-3-ulose <-> 6-O-phosphonato-beta-D-fructofuranose  (cytosol)
   Genes: erb:A4V01_19470 or trs:Terro_1473

8. 2-Deoxy-D-ribose 1-phosphate 1,5-phosphomutase, EC 5.4.2.7
   deoxyribose-1-phosphate <-> deoxyribose-5-phosphate  (cytosol)
   Genes: snp:SPAP_0797

9. Deoxyribokinase, EC 2.7.1.15
   ADP + H+ + deoxyribose-5-phosphate <-> Thyminose + ATP  (cytosol)
   Genes: mbj:KQ51_01759 or pvl:AOB99_08105

10. 6-phosphoglucose dehydrogenase, EC 1.1.1.49
   NADP + beta-D-Glucose 6-phosphate <-> NADPH + H+ + 6-phospho-D-glucono-1-5-lactone  (cytosol)
   Genes: spd:SPD_1100

11. 6-Phosphogluconolactonase, EC 3.1.1.31
   6-phospho-D-glucono-1-5-lactone + H2O <-> 6-Phospho-D-gluconate + H+  (cytosol)
   Genes: scc:Spico_0154 or spn:SP_1506

12. Phosphogluconate Dehydrogenase (Decarboxylating), EC 1.1.1.351, 1.1.1.44
   NADP + 6-Phospho-D-gluconate <-> NADPH + CO2 + D-Ribulose5-phosphate  (cytosol)
   Genes: spx:SPG_0341 or snu:SPNA45_01674

13. 5-phosphoribose isomerase, EC 5.3.1.6
   ribose-5-phosphate <-> D-Ribulose5-phosphate  (cytosol)
   Genes: xtn:FD63_00350 or spd:SPD_0723

14. Erythrose-4-Phosphate Epimerase, EC 5.1.3.1
   D-Ribulose5-phosphate <-> D-Xylulose5-phosphate  (cytosol)
   Genes: spd:SPD_1780

15. ATP:2-dehydro-3-deoxy-D-gluconate 6-phosphotransferase, EC 2.7.1.45
   2-keto-3-deoxygluconate + ATP <-> 2-Dehydro-3-deoxy-D-galactonate 6-phosphate + ADP + H+  (cytosol)
   Genes: snp:SPAP_0350

16. ATP:(R)-glycerate 2-phosphotransferase, EC 2.7.1.-, 2.7.1.165, 2.7.1.31
   Glycerate + ATP <-> ADP + H+ + 2-Phospho-D-glycerate  (cytosol)
   Genes: spx:SPG_1046

17. Ribokinase, EC 2.7.1.15
   D-Ribose + ATP <-> ADP + H+ + ribose-5-phosphate  (cytosol)
   Genes: mbj:KQ51_01759 or pvl:AOB99_08105

18. 5-phosphoribose pyrophosphorylase, EC 2.7.6.1
   ATP + ribose-5-phosphate <-> AMP + H+ + PRPP  (cytosol)
   Genes: spn:SP_1095 or spn:SP_0027

Genes: sjj:SPJ_0780, snp:SPAP_2056, apv:Apar_0129, snp:SPAP_2177, snp:SPAP_2178, snp:SPAP_0797, snp:SPAP_1521, salx:SALLE_v1c03860, scc:Spico_0154, spn:SP_1506, spd:SPD_1100, snp:SPAP_0350, snp:SPAP_0349, spn:SP_1095, spn:SP_0027, erb:A4V01_19470, trs:Terro_1473, xtn:FD63_00350, spd:SPD_0723, spx:SPG_1046, spx:SPG_0341, snu:SPNA45_01674, spd:SPD_1780, mbj:KQ51_01759, pvl:AOB99_08105, stk:STP_1557